PWY-8187 in an organism or community that the file does not name
Subsystem of GCA_009680455.1 (dienerlab/2026_strain_course), a genome-scale metabolic model of an organism or community that the file does not name. It holds 8 reactions and 2 genes.

1. L-Arginine iminohydrolase (rxn00395_c0), EC 3.5.3.6
   H2O + L-Arginine -> NH3 + Citrulline  (cytosol)

2. Carbamoyl-phosphate:L-ornithine carbamoyltransferase (rxn01019_c0), EC 2.1.3.3
   Carbamoylphosphate + Ornithine -> Phosphate + H+ + Citrulline  (cytosol)
   Genes: WKRD01000006_1_61

3. trans-4-Hydroxy-L-proline:NAD+ 5-oxidoreductase (rxn02356_c0), EC 1.5.1.2
   NAD + trans-4-Hydroxy-L-proline -> 2 H+ + NADH + 3-Hydroxy-L-1-pyrroline-5-carboxylate  (cytosol)
   Genes: WKRD01000005_1_255

4. trans-4-Hydroxy-L-proline:NADP+ 5-oxidoreductase (rxn02358_c0), EC 1.5.1.2
   NADP + trans-4-Hydroxy-L-proline -> 2 H+ + NADPH + 3-Hydroxy-L-1-pyrroline-5-carboxylate  (cytosol)
   Genes: WKRD01000005_1_255

5. L-glutamate 5-semialdehyde dehydratase (spontaneous) (rxn02374_c0)
   L-Glutamate5-semialdehyde -> H2O + H+ + 1-Pyrroline-5-carboxylate  (cytosol)

6. L-Proline:NAD+ 5-oxidoreductase (rxn00929_c0), EC 1.5.1.2
   2 H+ + NADH + 1-Pyrroline-5-carboxylate -> NAD + L-Proline  (cytosol)
   Genes: WKRD01000005_1_255

7. proline oxidase (rxn13741_c0), EC 1.5.1.2
   L-Proline + Ubiquinone-8 -> H+ + 1-Pyrroline-5-carboxylate + Ubiquinol-8  (cytosol)
   Genes: WKRD01000005_1_255

8. L-Proline:NADP+ 5-oxidoreductase (rxn00931_c0), EC 1.5.1.2
   2 H+ + NADPH + 1-Pyrroline-5-carboxylate -> NADP + L-Proline  (cytosol)
   Genes: WKRD01000005_1_255